Path2Models BMID000000142184: Fatty acid elongation
Organism: Pseudomonas putida HB3267
20 reactions and 17 genes.
The model assigns no subsystems; reactions are grouped by the KEGG pathway of their KEGG reaction, so a group may be only a fragment of its pathway. Arrows are two-way because the pipeline did not curate directions.

1. butanoyl-CoA:acetyl-CoA C-butanoyltransferase (MNXR343_i), EC 2.3.1.155, 2.3.1.16, 2.3.1.9
   CoA + 3-oxohexanoyl-CoA <=> acetyl-CoA(4-) + butanoyl-CoA  (intracellular)
   Genes: B479_03420 or B479_07960 or B479_09025 or B479_16030 or B479_22460

2. (S)-hydroxyhexanoyl-CoA:NAD+ oxidoreductase (MNXR2901_i), EC 1.1.1.211, 1.1.1.35
   H(+) + NADH(2-) + 3-oxohexanoyl-CoA <=> (S)-3-hydroxyhexanoyl-CoA + NAD(+)  (intracellular)
   Genes: B479_08300 or B479_13010

3. (S)-Hydroxyhexanoyl-CoA hydro-lyase (MNXR1866_i), EC 4.2.1.-, 4.2.1.17, 4.2.1.74
   H2O + trans-hex-2-enoyl-CoA <=> (S)-3-hydroxyhexanoyl-CoA  (intracellular)
   Genes: B479_07185 or B479_08300 or B479_09035 or B479_13100 or B479_17090

4. (S)-hydroxyoctanoyl-CoA:NAD+ oxidoreductase (MNXR2902_i), EC 1.1.1.211, 1.1.1.35
   H(+) + NADH(2-) + 3-oxooctanoyl-CoA <=> (S)-3-hydroxyoctanoyl-CoA + NAD(+)  (intracellular)
   Genes: B479_08300 or B479_13010

5. (S)-Hydroxyoctanoyl-CoA hydro-lyase (MNXR1867_i), EC 4.2.1.17, 4.2.1.74
   H2O + trans-oct-2-enoyl-CoA <=> (S)-3-hydroxyoctanoyl-CoA  (intracellular)
   Genes: B479_07185 or B479_08300 or B479_09035 or B479_13100 or B479_17090

6. (S)-hydroxydecanoyl-CoA:NAD+ oxidoreductase (MNXR2903_i), EC 1.1.1.211, 1.1.1.35
   H(+) + NADH(2-) + 3-oxodecanoyl-CoA <=> (S)-3-hydroxydecanoyl-CoA + NAD(+)  (intracellular)
   Genes: B479_08300 or B479_13010

7. (S)-Hydroxydecanoyl-CoA hydro-lyase (MNXR1868_i), EC 4.2.1.17, 4.2.1.74
   H2O + trans-dec-2-enoyl-CoA <=> (S)-3-hydroxydecanoyl-CoA  (intracellular)
   Genes: B479_07185 or B479_08300 or B479_09035 or B479_13100 or B479_17090

8. (S)-3-hydroxydodecanoyl-CoA:NAD+ oxidoreductase (MNXR2904_i), EC 1.1.1.211, 1.1.1.35
   H(+) + NADH(2-) + 3-oxolauroyl-CoA <=> (S)-3-hydroxylauroyl-CoA + NAD(+)  (intracellular)
   Genes: B479_08300 or B479_13010

9. (S)-3-Hydroxydodecanoyl-CoA hydro-lyase (MNXR1869_i), EC 4.2.1.17, 4.2.1.74
   H2O + trans-dodec-2-enoyl-CoA(4-) <=> (S)-3-hydroxylauroyl-CoA  (intracellular)
   Genes: B479_07185 or B479_08300 or B479_09035 or B479_13100 or B479_17090

10. (S)-3-Hydroxytetradecanoyl-CoA:NAD+ oxidoreductase (MNXR2905_i), EC 1.1.1.211, 1.1.1.35
   H(+) + NADH(2-) + 3-oxotetradecanoyl-CoA <=> (S)-3-hydroxytetradecanoyl-CoA + NAD(+)  (intracellular)
   Genes: B479_08300 or B479_13010

11. (S)-3-Hydroxytetradecanoyl-CoA hydro-lyase (MNXR1870_i), EC 4.2.1.17, 4.2.1.74
   H2O + trans-tetradec-2-enoyl-CoA <=> (S)-3-hydroxytetradecanoyl-CoA  (intracellular)
   Genes: B479_07185 or B479_08300 or B479_09035 or B479_13100 or B479_17090

12. (S)-3-Hydroxyhexadecanoyl-CoA:NAD+ oxidoreductase (MNXR2906_i), EC 1.1.1.211, 1.1.1.35
   H(+) + NADH(2-) + 3-oxopalmitoyl-CoA(4-) <=> NAD(+) + (S)-3-hydroxypalmitoyl-CoA  (intracellular)
   Genes: B479_08300 or B479_13010

13. (S)-3-Hydroxyhexadecanoyl-CoA hydro-lyase (MNXR1871_i), EC 4.2.1.17, 4.2.1.74
   H2O + (E)-hexadec-2-enoyl-CoA <=> (S)-3-hydroxypalmitoyl-CoA  (intracellular)
   Genes: B479_07185 or B479_08300 or B479_09035 or B479_13100 or B479_17090

14. hexadecanoyl-CoA:NADP+ trans-2-oxidoreductase (MNXR14765_i), EC 1.3.1.38, 1.3.1.8
   H(+) + (E)-hexadec-2-enoyl-CoA + NADPH <=> NADP(+) + palmitoyl-CoA  (intracellular)
   Genes: B479_07370

15. trans-Tetradec-2-enoyl-CoA reductase (MNXR15513_i), EC 1.3.1.38, 1.3.1.8
   H(+) + NADPH + trans-tetradec-2-enoyl-CoA <=> myristoyl-CoA(4-) + NADP(+)  (intracellular)
   Genes: B479_07370

16. trans-Dodec-2-enoyl-CoA reductase (MNXR15466_i), EC 1.3.1.38, 1.3.1.8
   H(+) + NADPH + trans-dodec-2-enoyl-CoA(4-) <=> lauroyl-CoA(4-) + NADP(+)  (intracellular)
   Genes: B479_07370

17. trans-Dec-2-enoyl-CoA reductase (MNXR15771_i), EC 1.3.1.38, 1.3.1.8
   H(+) + trans-dec-2-enoyl-CoA + NADPH <=> decanoyl-CoA + NADP(+)  (intracellular)
   Genes: B479_07370

18. trans-Oct-2-enoyl-CoA reductase (MNXR11079_i), EC 1.3.1.38, 1.3.1.8
   H(+) + NADPH + trans-oct-2-enoyl-CoA <=> octanoyl-CoA(4-) + NADP(+)  (intracellular)
   Genes: B479_07370

19. trans-Hex-2-enoyl-CoA reductase (MNXR11078_i), EC 1.3.1.38, 1.3.1.8
   H(+) + NADPH + trans-hex-2-enoyl-CoA <=> NADP(+) + hexanoyl-CoA  (intracellular)
   Genes: B479_07370

20. Palmitoyl-CoA hydrolase (MNXR1988_i), EC 3.1.2.2, 3.1.2.22
   H2O + palmitoyl-CoA <=> H(+) + palmitate + CoA  (intracellular)
   Genes: B479_26385 or B479_23245 or B479_09410 or B479_19345 or B479_19350

Genes: B479_03420, B479_07960, B479_09025, B479_16030, B479_22460, B479_08300, B479_13010, B479_07185, B479_09035, B479_13100, B479_17090, B479_26385, B479_23245, B479_09410, B479_19345, B479_19350, B479_07370